Sphingolipid metabolism in Ligilactobacillus agilis
Subsystem of Lactobacillus agilis strain UMNLA3 (Tjmoutinho/Lactobacillus), a genome-scale metabolic model of Ligilactobacillus agilis. It holds 3 reactions and 2 genes.
The model file names no subsystems; reactions are grouped by the subsystem or pathway that their identifiers have in BiGG, VMH, KEGG or MetaCyc, so a group may be only a fragment of its pathway.

reaction | equation | compartment | EC | gene rule | PMID
beta-D-Galactosyl-1,4-beta-D-glucosylceramide galactohydrolase | H2O + LacCer ⇌ Galactose + Glucocerebroside | cytosol | 3.2.1.23 | 1601_._17_._peg_._1928 | -
Digalactosylceramide galactohydrolase | H2O + Digalactosylceramide ⇌ Galactose + Cerebroside | cytosol | 3.2.1.22 | 1601_._17_._peg_._1439 | -
beta-D-Galactosyl-1,4-beta-D-glucosylceramide galactohydrolase | H2O + LacCer ⇌ beta D-Galactose + Glucocerebroside | cytosol | 3.2.1.23 | 1601_._17_._peg_._1928 | -